Galactose metabolism in Prevotella dentalis DSM 3688
Subsystem of 908937.28 (emmamglass/ProbioticsAndWomensHealth), a genome-scale metabolic model of Prevotella dentalis DSM 3688. It holds 20 reactions and 32 genes.
The model file names no subsystems; reactions are grouped by the subsystem or pathway that their identifiers have in BiGG, VMH, KEGG or MetaCyc, so a group may be only a fragment of its pathway.
Identifiers like fgg:FSB75_17425 are KEGG genes, often of other species, which seem to stand in for this genome's matching genes.

1. Lactose galactohydrolase (rxn35560_c), EC 3.2.1.108
   beta-Lactose + H2O <-> beta D-Galactose + ALPHA-D-GLUCOSE  (cytosol)
   Genes: fgg:FSB75_17425 or pdt:Prede_0791 or pbk:Back11_57910 or pdt:Prede_1157 or psn:Pedsa_3402 or hyg:AUC43_09430 or lrs:PX52LOC_03356 or ttf:THTE_2820 or pms:KNP414_06207 or aex:Astex_3400 or paeh:H70357_13430 or pru:PRU_0692 or pdt:Prede_1721 or pdt:Prede_1042 or alus:STSP2_02529

2. Melibiose Galactohydrolase (rxn15139_c), EC 3.2.1.22
   Melibiose + H2O <-> alpha-D-Galactose + ALPHA-D-GLUCOSE  (cytosol)
   Genes: pdt:Prede_2024 or pdt:Prede_1617 or pdt:Prede_1618 or bxy:BXY_26070 or gfl:GRFL_2271 or pdt:Prede_1308 or bvu:BVU_0746 or pdt:Prede_1307

3. R06070 (rxn38342_c), EC 3.2.1.-, 3.2.1.22
   Melitose + H2O <-> Sucrose + alpha-D-Galactose  (cytosol)
   Genes: pdt:Prede_2024 or pdt:Prede_1617 or pdt:Prede_1618 or bxy:BXY_26070 or gfl:GRFL_2271 or pdt:Prede_1308 or bvu:BVU_0746 or pdt:Prede_1307

4. Sucrose Alpha-Glucohydrolase (rxn33488_c), EC 3.2.1.10, 3.2.1.20, 3.2.1.26
   H2O + Sucrose <-> D-Fructose + ALPHA-D-GLUCOSE  (cytosol)
   Genes: kpj:N559_3834 or hyj:FHG12_11455 or gsr:GS3922_12440

5. Stachyose Fructohydrolase (rxn33560_c), EC 3.2.1.26
   H2O + Stachyose <-> D-Fructose + Manninotriose  (cytosol)
   Genes: kpj:N559_3834

6. Raffinose Fructohydrolase (rxn31954_c), EC 3.2.1.26
   H2O + Melitose <-> D-Fructose + Melibiose  (cytosol)
   Genes: kpj:N559_3834

7. Manninotriose Galactohydrolase (rxn34778_c), EC 3.2.1.22
   Manninotriose + H2O <-> Galactose + Melibiose  (cytosol)
   Genes: pdt:Prede_2024 or pdt:Prede_1617 or pdt:Prede_1618 or bxy:BXY_26070 or gfl:GRFL_2271 or pdt:Prede_1308 or bvu:BVU_0746 or pdt:Prede_1307

8. Galactosylglycerol Galactohydrolase (rxn34772_c), EC 3.2.1.22
   Galactosylglycerol + H2O <-> Glycerol + Galactose  (cytosol)
   Genes: pdt:Prede_2024 or pdt:Prede_1617 or pdt:Prede_1618 or bxy:BXY_26070 or gfl:GRFL_2271 or pdt:Prede_1308 or bvu:BVU_0746 or pdt:Prede_1307

9. Melibiitol Galactohydrolase (rxn34777_c), EC 3.2.1.22
   Melibiitol + H2O <-> Sorbitol + Galactose  (cytosol)
   Genes: pdt:Prede_2024 or pdt:Prede_1617 or pdt:Prede_1618 or bxy:BXY_26070 or gfl:GRFL_2271 or pdt:Prede_1308 or bvu:BVU_0746 or pdt:Prede_1307

10. Epimelibiose Galactohydrolase (rxn34769_c), EC 3.2.1.22
   Epimelibiose + H2O <-> D-Mannose + Galactose  (cytosol)
   Genes: pdt:Prede_2024 or pdt:Prede_1617 or pdt:Prede_1618 or bxy:BXY_26070 or gfl:GRFL_2271 or pdt:Prede_1308 or bvu:BVU_0746 or pdt:Prede_1307

11. 3-O-Alpha-D-Galactosyl-1D-Myo-Inositol Galactohydrolase (rxn34779_c), EC 3.2.1.22
   Galactinol + H2O <-> L-Inositol + Galactose  (cytosol)
   Genes: pdt:Prede_2024 or pdt:Prede_1617 or pdt:Prede_1618 or bxy:BXY_26070 or gfl:GRFL_2271 or pdt:Prede_1308 or bvu:BVU_0746 or pdt:Prede_1307

12. ATP:D-galactose 1-phosphotransferase (rxn34770_c), EC 2.7.1.6
   ATP + Galactose <-> D-Galactose 1-phosphate + ADP + H+  (cytosol)
   Genes: pdt:Prede_1730

13. R03634 (rxn38341_c), EC 3.2.1.22
   Stachyose + H2O <-> Melitose + alpha-D-Galactose  (cytosol)
   Genes: pdt:Prede_2024 or pdt:Prede_1617 or pdt:Prede_1618 or bxy:BXY_26070 or gfl:GRFL_2271 or pdt:Prede_1308 or bvu:BVU_0746 or pdt:Prede_1307

14. 4-epimerase (rxn38829_c), EC 5.1.3.2
   UDP-glucose <-> UDP-galactose  (cytosol)
   Genes: pdt:Prede_0683 or bvs:BARVI_07710

15. UDP-D-galactopyranose furanomutase (rxn00358_c), EC 5.4.99.9
   UDP-galactose <-> UDP-D-galacto-1,4-furanose  (cytosol)
   Genes: pdt:Prede_2217

16. Protein-N(pai)-phosphohistidine:sugar N(pai)-phosphotransferase (rxn06934_c), EC 2.7.1.69
   Dulcose + Protein N-pros-phosphohistidine <-> Galactitol 1-phosphate + Protein histidine  (cytosol)
   Genes: pdt:Prede_2706

17. CTP:D-Tagatose 6-phosphate 1-phosphotransferase (rxn32803_c), EC 2.7.1.11
   D-Tagatose 6-phosphate + CTP <-> D-Tagatose 1,6-biphosphate + H+ + CDP  (cytosol)
   Genes: pdt:Prede_2642

18. ITP:D-Tagatose 6-phosphate 1-phosphotransferase (rxn32571_c), EC 2.7.1.11
   ITP + D-Tagatose 6-phosphate <-> H+ + IDP + D-Tagatose 1,6-biphosphate  (cytosol)
   Genes: pdt:Prede_2642

19. UTP:D-Tagatose 6-phosphate 1-phosphotransferase (rxn32492_c), EC 2.7.1.11
   UTP + D-Tagatose 6-phosphate <-> UDP + H+ + D-Tagatose 1,6-biphosphate  (cytosol)
   Genes: pdt:Prede_2642

20. ATP:D-tagatose-6-phosphate 1-phosphotransferase (rxn33087_c), EC 2.7.1.11, 2.7.1.144, 2.7.1.56
   ATP + D-Tagatose 6-phosphate <-> ADP + H+ + D-Tagatose 1,6-biphosphate  (cytosol)
   Genes: pdt:Prede_2642

Genes: fgg:FSB75_17425, pdt:Prede_0791, pbk:Back11_57910, pdt:Prede_1157, psn:Pedsa_3402, hyg:AUC43_09430, lrs:PX52LOC_03356, ttf:THTE_2820, pms:KNP414_06207, aex:Astex_3400, paeh:H70357_13430, pru:PRU_0692, pdt:Prede_1721, pdt:Prede_1042, alus:STSP2_02529, pdt:Prede_2024, pdt:Prede_1617, pdt:Prede_1618, bxy:BXY_26070, gfl:GRFL_2271, pdt:Prede_1308, bvu:BVU_0746, pdt:Prede_1307, pdt:Prede_0683, bvs:BARVI_07710, pdt:Prede_2706, kpj:N559_3834, hyj:FHG12_11455, gsr:GS3922_12440, pdt:Prede_2642, pdt:Prede_2217, pdt:Prede_1730